2775506928_genes (wtscott31/megasphaera-mjr8396c-gem): thiazole component of thiamine diphosphate biosynthesis I
Organism: Megasphaera sp. MJR8396C
5 reactions and 4 genes.

- H+ + Pyruvate + Glyceraldehyde3-phosphate => CO2 + 1-deoxy-D-xylulose5-phosphate in the cytosol. 1-Deoxy-D-xylulose-5-phosphate pyruvate-lyase (carboxylating) (EC 2.2.1.7), no gene assigned.
- 1-deoxy-D-xylulose5-phosphate + C-terminal Gly-NH-CH(2)-C(O)SH residue + Iminoglycine => 2 H2O + (2R,5Z)-4-methyl-5-[2-(phosphonatooxy)ethylidene]-2,5-dihydro-1,3-thiazole-2-carboxylate + C-terminal Gly-Gly residue in the cytosol. thiazole synthase (EC 2.8.1.10), encoded by 2776381241.
- NADPH + S-Adenosyl-L-methionine + L-Tyrosine => H+ + NADP + L-Methionine + p-Cresol + 5'-Deoxyadenosine + Iminoglycine in the cytosol. 2-iminoacetate synthase (EC 4.1.99.19), encoded by 2776381242.
- L-Cysteine + a [ThiI sulfur-carrier protein]-L-cysteine => L-Alanine + a ThiI persulfide in the cytosol. RXN-9787 (EC 2.8.1.7), encoded by 2776381641 or 2776382557.
- 2 Reducedferredoxin + a ThiI persulfide + Adenylated-ThiS-Proteins => AMP + 2 Oxidizedferredoxin + a [ThiI sulfur-carrier protein]-L-cysteine + C-terminal Gly-NH-CH(2)-C(O)SH residue in the cytosol. RXN-9788 (EC 2.8.1.7), encoded by 2776381641 or 2776382557.

Genes: 2776381641, 2776382557, 2776381241, 2776381242